iNovo_base_2022 (GLBRC/iNovo): Biotin metabolism
Organism: an organism or community that the file does not name
15 reactions and 18 genes.
The model file names no subsystems; reactions are grouped by the subsystem or pathway that their identifiers have in BiGG, VMH, KEGG or MetaCyc, so a group may be only a fragment of its pathway.

reaction | equation | compartment | EC | gene rule | PMID
S-adenosyl-L-methionine:malonyl-[acyl-carrier protein] O-methyltransferase | S-Adenosyl-L-methionine + Malonyl-[acp] => S-Adenosyl-L-homocysteine + Malonyl-[acp] methyl ester | cytosol | - | not_added | -
malonyl-[acyl-carrier protein]-methyl-ester:malonyl-[acyl-carrier protein] C-acyltransferase | Malonyl-[acp] methyl ester + Malonyl-[acp] => 3-Ketoglutaryl-[acp] methyl ester + CO2 + Acyl-carrier protein | cytosol | - | SARO_RS06705 | -
3-hydroxyglutaryl-[acp]-methyl-ester:NADP+ oxidoreductase | 3-Ketoglutaryl-[acp] methyl ester + NADPH + H+ => 3-Hydroxyglutaryl-[acp] methyl ester + NADP+ | cytosol | - | SARO_RS07160 or SARO_RS07815 or SARO_RS07835 or SARO_RS12640 or SARO_RS18250 or SARO_RS18915 or SARO_RS19690 or SARO_RS19910 | -
3-hydroxyglutaryl-[acp]-methyl-ester hydro-lyase | 3-Hydroxyglutaryl-[acp] methyl ester => Enoylglutaryl-[acp] methyl ester + H2O | cytosol | - | SARO_RS06915 | -
glutaryl-[acp]-methyl-ester:NADP+ oxidoreductase | Enoylglutaryl-[acp] methyl ester + NADPH + H+ => Glutaryl-[acp] methyl ester + NADP+ | cytosol | - | SARO_RS00255 | -
glutaryl-[acp]-methyl-ester:malonyl-[acyl-carrier protein] C-acyltransferase (decarboxylating) | Glutaryl-[acp] methyl ester + Malonyl-[acp] => 3-Ketopimeloyl-[acp] methyl ester + CO2 + Acyl-carrier protein | cytosol | - | SARO_RS06705 | -
3-hydroxypimeloyl-[acp]-methyl-ester:NADP+ oxidoreductase | 3-Ketopimeloyl-[acp] methyl ester + NADPH + H+ => 3-Hydroxypimeloyl-[acp] methyl ester + NADP+ | cytosol | - | SARO_RS07160 or SARO_RS07815 or SARO_RS07835 or SARO_RS12640 or SARO_RS18250 or SARO_RS18915 or SARO_RS19690 or SARO_RS19910 | -
3-hydroxypimeloyl-[acp]-methyl-ester hydro-lyase | 3-Hydroxypimeloyl-[acp] methyl ester => Enoylpimeloyl-[acp] methyl ester + H2O | cytosol | - | SARO_RS06915 | -
pimelyl-[acyl-carrier protein]-methyl-ester:NADP+ oxidoreductase | Enoylpimeloyl-[acp] methyl ester + NADPH + H+ => Pimeloyl-[acyl-carrier protein] methyl ester + NADP+ | cytosol | - | SARO_RS00255 | -
pimeloyl-[acyl-carrier protein]-methyl-ester hydrolase | Pimeloyl-[acyl-carrier protein] methyl ester + H2O => Pimeloyl-[acp] + Methanol | cytosol | - | not_added | -
pimeloyl-[acyl-carrier protein]:L-alanine C-pimeloyltransferase (decarboxylating) | Pimeloyl-[acp] + Alanine => 8-Amino-7-oxononanoate + Acyl-carrier protein + CO2 | cytosol | - | SARO_RS03590 or SARO_RS15800 | -
S-Adenosyl-L-methionine:8-amino-7-oxononanoate aminotransferase | S-Adenosyl-L-methionine + 8-Amino-7-oxononanoate + H+ => S-Adenosyl-4-methylthio-2-oxobutanoate + 7,8-Diaminononanoate | cytosol | - | SARO_RS06720 | -
7,8-Diaminononanoate:carbon-dioxide cyclo-ligase | ATP + 7,8-Diaminononanoate + CO2 => ADP + Orthophosphate + Dethiobiotin | cytosol | - | SARO_RS03585 | -
dethiobiotin:sulfur sulfurtransferase | Dethiobiotin + Hydrogen sulfide + 2 S-Adenosyl-L-methionine => Biotin + 2 L-Methionine + 2 5'-Deoxyadenosine | cytosol | - | SARO_RS03595 | -
biotinyl-5'-AMP | ATP + Biotin => Diphosphate + Biotinyl-5'-AMP | cytosol | - | SARO_RS11510 | -

Genes: SARO_RS11510, SARO_RS03595, SARO_RS03585, SARO_RS06720, not_added, SARO_RS06705, SARO_RS07160, SARO_RS07815, SARO_RS07835, SARO_RS12640, SARO_RS18250, SARO_RS18915, SARO_RS19690, SARO_RS19910, SARO_RS06915, SARO_RS00255, SARO_RS03590, SARO_RS15800